AGORA2 Rhizobium leguminosarum bv phaseoli 4292: Nucleotide interconversion
Organism: Rhizobium leguminosarum bv phaseoli 4292
58 reactions and 80 genes.

1. 2,3-Cyclic UMP 3-nucleotidohydrolase, EC 3.1.4.16
   2,3-cyclic UMP(1-) + H2O => 3-UMP(2-) + H+  (cytosol)
   Genes: RLEG18_RS0104440

2. 2,3-Cyclic CMP 3-nucleotidohydrolase, EC 3.1.4.16
   2,3-Cyclic CMP + H2O => 3-cmp + H+  (cytosol)
   Genes: RLEG18_RS0104440

3. 2,3-Cyclic AMP 3-nucleotidohydrolase, EC 3.1.4.16
   2,3-Cyclic AMP + H2O => 3-AMP(2-) + H+  (cytosol)
   Genes: RLEG18_RS0104440

4. 2,3-Cyclic GMP 3-nucleotidohydrolase, EC 3.1.4.16
   2,3-Cyclic GMP + H2O => 3-GMP + H+  (cytosol)
   Genes: RLEG18_RS0104440

5. Adenylate Kinase, EC 2.7.4.3
   AMP + ATP <=> 2 ADP  (cytosol)
   Genes: RLEG18_RS0103985

6. Adenylate Cyclase, EC 4.6.1.1
   ATP => 3,5-cyclic AMP(1-) + Diphosphate  (cytosol)
   Genes: (RLEG18_RS0112785 or RLEG18_RS0106260 or RLEG18_RS0114745 or RLEG18_RS0105720 or RLEG18_RS0108820 or RLEG18_RS0105215 or RLEG18_RS0100035 or RLEG18_RS0115300 or RLEG18_RS0100615 or RLEG18_RS0126880 or RLEG18_RS0114640 or RLEG18_RS0114750 or RLEG18_RS0130645 or RLEG18_RS0108260 or RLEG18_RS0128985 or RLEG18_RS0129485 or RLEG18_RS0120550 or RLEG18_RS0129770 or RLEG18_RS0109910 or RLEG18_RS0115405 or RLEG18_RS0130130 or RLEG18_RS0128400 or RLEG18_RS0110505 or RLEG18_RS0130270 or RLEG18_RS0127010 or RLEG18_RS0108825 or RLEG18_RS0132845 or RLEG18_RS0129735 or RLEG18_RS0127015 or RLEG18_RS0128405 or RLEG18_RS0129565 or RLEG18_RS0123985 or RLEG18_RS0112475 or RLEG18_RS0100350 or RLEG18_RS0101390 or RLEG18_RS0109545 or RLEG18_RS0106280 or RLEG18_RS0109980 or RLEG18_RS0106570 or RLEG18_RS0102945) or (RLEG18_RS0106260 or RLEG18_RS0112785 or RLEG18_RS0100035 or RLEG18_RS0105215 or RLEG18_RS0115300 or RLEG18_RS0114745 or RLEG18_RS0108820 or RLEG18_RS0105720 or RLEG18_RS0114750 or RLEG18_RS0126880 or RLEG18_RS0100615 or RLEG18_RS0114640 or RLEG18_RS0130645 or RLEG18_RS0120550 or RLEG18_RS0129485 or RLEG18_RS0108260 or RLEG18_RS0128985 or RLEG18_RS0109910 or RLEG18_RS0129770 or RLEG18_RS0127010 or RLEG18_RS0130270 or RLEG18_RS0128400 or RLEG18_RS0130130 or RLEG18_RS0115405 or RLEG18_RS0110505 or RLEG18_RS0108825 or RLEG18_RS0129735 or RLEG18_RS0127015 or RLEG18_RS0132845 or RLEG18_RS0129565 or RLEG18_RS0128405 or RLEG18_RS0123985 or RLEG18_RS0101390 or RLEG18_RS0100350 or RLEG18_RS0112475 or RLEG18_RS0109545 or RLEG18_RS0106280 or RLEG18_RS0109980 or RLEG18_RS0102945 or RLEG18_RS0106570)

7. ADPribose Diphosphatase, EC 3.6.1.13
   ADPribose + H2O => AMP + 2 H+ + alpha-D-Ribose 5-phosphate  (cytosol)
   Genes: RLEG18_RS0102505

8. Adenylosuccinate Synthase, EC 6.3.4.4
   L-aspartate + GTP + IMP => N6-(1,2-Dicarboxyethyl)-AMP + GDP + 2 H+ + phosphate  (cytosol)
   Genes: RLEG18_RS0113235

9. AMP nucleosidase, EC 3.2.2.4
   AMP + H2O => Adenine + alpha-D-Ribose 5-phosphate  (cytosol)
   Genes: RLEG18_RS0102225

10. adenine deaminase, EC 3.5.4.2
   Adenine + H2O + H+ => Hypoxanthine + Ammonium  (cytosol)
   Genes: RLEG18_RS0131430 or RLEG18_RS0113700 or RLEG18_RS0104675 or RLEG18_RS0112040

11. hypoxanthine dehydrogenase, EC 1.17.1.4
   H2O + Hypoxanthine + NAD+ => H+ + NADH + Xanthine  (cytosol)
   Genes: RLEG18_RS0112195 or RLEG18_RS0112185 or RLEG18_RS0112185

12. Purine-Nucleoside Phosphorylase (Xanthosine), EC 2.4.2.-, 2.4.2.1
   phosphate + xanthosine <=> alpha-D-Ribose 1-phosphate + Xanthine  (cytosol)
   Genes: RLEG18_RS0119110 or RLEG18_RS0123050

13. Purine-Nucleoside Phosphorylase (Adenosine), EC 2.4.2.1
   Adenosine + phosphate <=> Adenine + alpha-D-Ribose 1-phosphate  (cytosol)
   Genes: RLEG18_RS0119110 or RLEG18_RS0123050

14. 3, 5-Bisphosphate Nucleotidase, EC 3.1.3.7, 3.1.3.97
   H2O + adenosine 3,5-bismonophosphate(4-) => AMP + phosphate  (cytosol)
   Genes: RLEG18_RS0113145

15. Cytidylate Kinase (CMP), EC 2.7.4.14, 2.7.4.25
   ATP + CMP <=> ADP + CDP  (cytosol)
   Genes: RLEG18_RS0118600

16. Nucleoside-Diphosphate Kinase (ATP:CDP), EC 2.7.4.6
   ATP + CDP <=> ADP + CTP  (cytosol)
   Genes: RLEG18_RS0102825

17. dCTP deaminase, EC 3.5.4.13
   CTP + H2O + H+ => Ammonium + UTP  (cytosol)
   Genes: RLEG18_RS0120925

18. CTP Synthase (NH3), EC 6.3.4.2
   ATP + Ammonium + UTP => ADP + CTP + 2 H+ + phosphate  (cytosol)
   Genes: RLEG18_RS0106595

19. Nucleoside-Diphosphate Kinase (ATP:UDP), EC 2.7.4.6
   ATP + UDP <=> ADP + UTP  (cytosol)
   Genes: RLEG18_RS0102825

20. Ribonucleoside-Diphosphate Reductase (CDP), EC 1.17.4.1
   CDP + Reduced thioredoxin => dCDP + H2O + Oxidized thioredoxin  (cytosol)
   Genes: RLEG18_RS0115415 and RLEG18_RS0115420 and RLEG18_RS0115410

21. Cytidylate Kinase (dCMP), EC 2.7.4.13, 2.7.4.14, 2.7.4.25
   ATP + dCMP <=> ADP + dCDP  (cytosol)
   Genes: RLEG18_RS0118600

22. Nucleoside-Diphosphate Kinase (ATP:dCDP), EC 2.7.4.6
   ATP + dCDP <=> ADP + dCTP  (cytosol)
   Genes: RLEG18_RS0102825

23. dCTP deaminase, EC 3.5.4.13
   dCTP + H2O + H+ => dUTP + Ammonium  (cytosol)
   Genes: RLEG18_RS0120925

24. Nucleoside-Diphosphate Kinase (ATP:dUDP), EC 2.7.4.6
   ATP + dUDP <=> ADP + dUTP  (cytosol)
   Genes: RLEG18_RS0102825

25. Deoxyguanylate Kinase (dGMP:ATP), EC 2.7.4.12, 2.7.4.13, 2.7.4.8
   ATP + dGMP <=> ADP + dGDP  (cytosol)
   Genes: RLEG18_RS0118915 or RLEG18_RS0102705

26. Nucleoside-Diphosphate Kinase (ATP:dGDP), EC 2.7.4.6
   ATP + dGDP <=> ADP + dGTP  (cytosol)
   Genes: RLEG18_RS0102825

27. Nucleoside triphosphate tripolyhydrolase, EC 3.1.5.1
   dGTP + H2O => Deoxyguanosine + triphosphate(5-)  (cytosol)
   Genes: RLEG18_RS0104810

28. adenylate kinase (Inorganic triphosphate), EC 2.7.4.3
   AMP + triphosphate(5-) <=> ADP + Diphosphate  (cytosol)
   Genes: RLEG18_RS0103985

29. Deoxyuridine Kinase (ATP:Deoxyuridine), EC 2.7.1.145, 2.7.1.21
   ATP + Deoxyuridine => ADP + dUMP + H+  (cytosol)
   Genes: RLEG18_RS0111990

30. Thymidylate Synthase, EC 2.1.1.45
   dUMP + 5,10-Methylenetetrahydrofolate => 7,8-Dihydrofolate + dTMP  (cytosol)
   Genes: RLEG18_RS0110430

31. DTMP Kinase, EC 2.7.4.12, 2.7.4.13, 2.7.4.9
   ATP + dTMP => ADP + dTDP  (cytosol)
   Genes: RLEG18_RS0106420

32. Nucleoside-Diphosphate Kinase (ATP:dTDP), EC 2.7.4.6
   ATP + dTDP <=> ADP + dTTP  (cytosol)
   Genes: RLEG18_RS0102825

33. Deoxyuridine Phosphorylase, EC 2.4.2.1, 2.4.2.2, 2.4.2.3, 2.4.2.4
   Deoxyuridine + phosphate <=> 2-Deoxy-D-ribose 1-phosphate + uracil  (cytosol)
   Genes: RLEG18_RS0123050 or RLEG18_RS0119110

34. IMP Dehydrogenase, EC 1.1.1.205
   H2O + IMP + NAD+ => H+ + NADH + Xanthosine 5-phosphate  (cytosol)
   Genes: RLEG18_RS0115520 or RLEG18_RS0126890 or RLEG18_RS0122515

35. GMP Synthase, EC 6.3.5.2
   ATP + L-glutamine + H2O + Xanthosine 5-phosphate => AMP + L-glutamate + GMP + 2 H+ + Diphosphate  (cytosol)
   Genes: RLEG18_RS0119615

36. Guanylate Kinase (GMP:ATP), EC 2.7.4.8
   ATP + GMP <=> ADP + GDP  (cytosol)
   Genes: RLEG18_RS0102705 or RLEG18_RS0118915

37. guanylate kinase (GMPdATP), EC 2.7.4.8
   dATP + GMP <=> dADP + GDP  (cytosol)
   Genes: RLEG18_RS0118915 or RLEG18_RS0102705

38. Nucleoside-Diphosphate Kinase (ATP:dADP), EC 2.7.4.6
   ATP + dADP <=> ADP + dATP  (cytosol)
   Genes: RLEG18_RS0102825

39. ATP:AMP Phosphotransferase Ec:2.7.4.11
   ATP + dAMP(2-) <=> ADP + dADP  (cytosol)
   Genes: RLEG18_RS0103985

40. 5-Nucleotidase (GMP), EC 3.1.3.5
   GMP + H2O => Guanosine + phosphate  (cytosol)
   Genes: RLEG18_RS0114455

41. Guanosine ribohydrolase, EC 3.2.2.1
   Guanosine + H2O => Guanine + D-ribose  (cytosol)
   Genes: RLEG18_RS0113695 or RLEG18_RS0119995 or RLEG18_RS0108210

42. 5-Nucleotidase (XMP), EC 3.1.3.5
   H2O + Xanthosine 5-phosphate => phosphate + xanthosine  (cytosol)
   Genes: RLEG18_RS0114455

43. Xanthosine hydrolase, EC 3.2.2.8
   H2O + xanthosine => D-ribose + Xanthine  (cytosol)
   Genes: RLEG18_RS0119995 or RLEG18_RS0108210 or RLEG18_RS0113695

44. Inosine hydrolase, EC 3.2.2.8
   H2O + Inosine => Hypoxanthine + D-ribose  (cytosol)
   Genes: RLEG18_RS0108210 or RLEG18_RS0119995 or RLEG18_RS0113695

45. Nucleoside-Diphosphate Kinase (ATP:GDP), EC 2.7.4.6
   ATP + GDP <=> ADP + GTP  (cytosol)
   Genes: RLEG18_RS0102825

46. 5-Nucleotidase (dAMP), EC 3.1.3.5, 3.1.3.89
   dAMP(2-) + H2O => 2-deoxyadenosine + phosphate  (cytosol)
   Genes: RLEG18_RS0114455

47. Deoxyadenosine Deaminase, EC 3.5.4.4
   2-deoxyadenosine + H2O + H+ => Deoxyinosine + Ammonium  (cytosol)
   Genes: RLEG18_RS0119135

48. 5-Nucleotidase (AMP), EC 3.1.3.5
   AMP + H2O => Adenosine + phosphate  (cytosol)
   Genes: RLEG18_RS0114455

49. 5-Nucleotidase (dGMP), EC 3.1.3.5, 3.1.3.89
   dGMP + H2O => Deoxyguanosine + phosphate  (cytosol)
   Genes: RLEG18_RS0114455

50. guanosine-3,5-bis(diphosphate) 3-diphosphatase, EC 3.1.7.2
   H2O + Guanosine 3,5-bis(diphosphate) => GDP + Diphosphate  (cytosol)
   Genes: RLEG18_RS0102390 or RLEG18_RS0127825

51. Ribonucleoside-Diphosphate Reductase (ADP), EC 1.17.4.1
   ADP + Reduced thioredoxin => dADP + H2O + Oxidized thioredoxin  (cytosol)
   Genes: RLEG18_RS0115415 and RLEG18_RS0115410 and RLEG18_RS0115420

52. Ribonucleoside-Diphosphate Reductase (GDP), EC 1.17.4.1
   GDP + Reduced thioredoxin => dGDP + H2O + Oxidized thioredoxin  (cytosol)
   Genes: RLEG18_RS0115415 and RLEG18_RS0115410 and RLEG18_RS0115420

53. Ribonucleoside-Diphosphate Reductase (UDP), EC 1.17.4.1
   Reduced thioredoxin + UDP => dUDP + H2O + Oxidized thioredoxin  (cytosol)
   Genes: RLEG18_RS0115410 and RLEG18_RS0115420 and RLEG18_RS0115415

54. Sulfate Adenylyltransferase, EC 2.7.7.4
   ATP + H+ + sulfate => 5-adenylyl sulfate(2-) + Diphosphate  (cytosol)
   Genes: RLEG18_RS0101015 or RLEG18_RS0101010

55. Thymidine Kinase (ATP:Thymidine), EC 2.7.1.145, 2.7.1.21
   ATP + Thymidine => ADP + dTMP + H+  (cytosol)
   Genes: RLEG18_RS0111990

56. UMP Kinase, EC 2.7.4.14, 2.7.4.22, 2.7.4.4
   ATP + UMP <=> ADP + UDP  (cytosol)

57. ITPcytidine 5-phosphotransferase, EC 2.7.4.14
   Cytidine + ITP(3-) => CMP + H+ + IDP(3-)  (cytosol)
   Genes: RLEG18_RS0118600

58. Nucleoside-Diphosphate Kinase (ATP:IDP), EC 2.7.4.6
   ATP + IDP(3-) <=> ADP + ITP(3-)  (cytosol)
   Genes: RLEG18_RS0102825

Genes: RLEG18_RS0104440, RLEG18_RS0131430, RLEG18_RS0113700, RLEG18_RS0104675, RLEG18_RS0112040, RLEG18_RS0103985, RLEG18_RS0112785, RLEG18_RS0106260, RLEG18_RS0114745, RLEG18_RS0105720, RLEG18_RS0108820, RLEG18_RS0105215, RLEG18_RS0100035, RLEG18_RS0115300, RLEG18_RS0100615, RLEG18_RS0126880, RLEG18_RS0114640, RLEG18_RS0114750, RLEG18_RS0130645, RLEG18_RS0108260, RLEG18_RS0128985, RLEG18_RS0129485, RLEG18_RS0120550, RLEG18_RS0129770, RLEG18_RS0109910, RLEG18_RS0115405, RLEG18_RS0130130, RLEG18_RS0128400, RLEG18_RS0110505, RLEG18_RS0130270, RLEG18_RS0127010, RLEG18_RS0108825, RLEG18_RS0132845, RLEG18_RS0129735, RLEG18_RS0127015, RLEG18_RS0128405, RLEG18_RS0129565, RLEG18_RS0123985, RLEG18_RS0112475, RLEG18_RS0100350, RLEG18_RS0101390, RLEG18_RS0109545, RLEG18_RS0106280, RLEG18_RS0109980, RLEG18_RS0106570, RLEG18_RS0102945, RLEG18_RS0102505, RLEG18_RS0113235, RLEG18_RS0102225, RLEG18_RS0113145, RLEG18_RS0106595, RLEG18_RS0118600, RLEG18_RS0119135, RLEG18_RS0120925, RLEG18_RS0118915, RLEG18_RS0102705, RLEG18_RS0106420, RLEG18_RS0111990, RLEG18_RS0123050, RLEG18_RS0119110, RLEG18_RS0119615, RLEG18_RS0113695, RLEG18_RS0119995, RLEG18_RS0108210, RLEG18_RS0112195, RLEG18_RS0112185, RLEG18_RS0115520, RLEG18_RS0126890, RLEG18_RS0122515, RLEG18_RS0102825, RLEG18_RS0114455, RLEG18_RS0104810, RLEG18_RS0102390, RLEG18_RS0127825, RLEG18_RS0115415, RLEG18_RS0115410, RLEG18_RS0115420, RLEG18_RS0101015, RLEG18_RS0101010, RLEG18_RS0110430